Cofactor and Prosthetic Group Biosynthesis in Klebsiella pneumoniae strain KP9724
Subsystem of iYL1228 strain model KP9724, a genome-scale metabolic model of Klebsiella pneumoniae strain KP9724. It holds 149 reactions and 135 genes.

reaction | equation | compartment | EC | gene rule | PMID
ACPS1: Acyl-carrier protein synthase | Apoprotein + Coenzyme A → Acyl carrier protein + H+ + Adenosine 3',5'-bisphosphate | cytosol | 2.7.8.7 | acpS [KPN_02888] | -
ADCS: 4-amino-4-deoxychorismate synthase | Chorismate + L-Glutamine → 4-amino-4-deoxychorismate + L-Glutamate | cytosol | 2.6.1.85 | pabB [KPN_02328] and pabA [KPN_03746] | -
ADCL: 4-aminobenzoate synthase | 4-amino-4-deoxychorismate → 4-Aminobenzoate + H+ + Pyruvate | cytosol | 4.1.3.38 | pabC [KPN_01094] | -
DXPS: 1-deoxy-D-xylulose 5-phosphate synthase | Glyceraldehyde 3-phosphate + H+ + Pyruvate → CO2 + 1-deoxy-D-xylulose 5-phosphate | cytosol | 2.2.1.7 | dxs [KPN_00372] | -
DXPRIi: 1-deoxy-D-xylulose reductoisomerase | 1-deoxy-D-xylulose 5-phosphate + H+ + Nicotinamide adenine dinucleotide phosphate - reduced → 2-C-methyl-D-erythritol 4-phosphate + Nicotinamide adenine dinucleotide phosphate | cytosol | 1.1.1.267 | ispC [KPN_00186] | -
MEPCT: 2-C-methyl-D-erythritol 4-phosphate cytidylyltransferase | 2-C-methyl-D-erythritol 4-phosphate + CTP C9H12N3O14P3 + H+ → 4-(cytidine 5'-diphospho)-2-C-methyl-D-erythritol + Diphosphate | cytosol | 2.7.7.60 | ispD [KPN_03109] | -
CDPMEK: 4-(cytidine 5'-diphospho)-2-C-methyl-D-erythritol kinase | 4-(cytidine 5'-diphospho)-2-C-methyl-D-erythritol + ATP C10H12N5O13P3 → 2-phospho-4-(cytidine 5'-diphospho)-2-C-methyl-D-erythritol + ADP C10H12N5O10P2 + H+ | cytosol | 2.7.1.148 | ispE [KPN_02237] | -
MECDPS: 2-C-methyl-D-erythritol 2,4-cyclodiphosphate synthase | 2-phospho-4-(cytidine 5'-diphospho)-2-C-methyl-D-erythritol → 2-C-methyl-D-erythritol 2,4-cyclodiphosphate + CMP C9H12N3O8P | cytosol | 4.6.1.12 | ispF [KPN_03108] | -
MECDPDH2: 2C-methyl-D-erythritol 2,4 cyclodiphosphate dehydratase | 2-C-methyl-D-erythritol 2,4-cyclodiphosphate + Nicotinamide adenine dinucleotide - reduced → 1-hydroxy-2-methyl-2-(E)-butenyl 4-diphosphate + H2O + Nicotinamide adenine dinucleotide | cytosol | - | ispG [KPN_02845] | -
DMPPS: 1-hydroxy-2-methyl-2-(E)-butenyl 4-diphosphate reductase (dmpp) | 1-hydroxy-2-methyl-2-(E)-butenyl 4-diphosphate + H+ + Nicotinamide adenine dinucleotide - reduced → Dimethylallyl diphosphate + H2O + Nicotinamide adenine dinucleotide | cytosol | 1.17.1.2 | ispH [KPN_00024] | -
DMATT: Dimethylallyltranstransferase | Dimethylallyl diphosphate + Isopentenyl diphosphate → Geranyl diphosphate + Diphosphate | cytosol | 2.5.1.1 | ispA [KPN_00373] | -
GRTT: Geranyltranstransferase | Geranyl diphosphate + Isopentenyl diphosphate → Farnesyl diphosphate + Diphosphate | cytosol | 2.5.1.10 | ispA [KPN_00373] | -
HEMEOS: Heme O synthase | Farnesyl diphosphate + H2O + Protoheme C34H30FeN4O4 → Heme O C49H56FeN4O5 + Diphosphate | cytosol | 2.5.1.- | cyoE [KPN_00390] | -
OCTDPS: Octaprenyl pyrophosphate synthase | Farnesyl diphosphate + 5 Isopentenyl diphosphate → All-trans-Octaprenyl diphosphate + 5 Diphosphate | cytosol | 2.5.1.90 | ispB [KPN_03597] | -
DHNAOT4: 1,4-dihydroxy-2-naphthoate octaprenyltransferase | 1,4-Dihydroxy-2-naphthoate + H+ + All-trans-Octaprenyl diphosphate → 2-Demethylmenaquinol 8 + CO2 + Diphosphate | cytosol | 2.5.1.74 | menA [KPN_04225] | -
AMMQLT8: S-adenosylmethione:2-demthylmenaquinole methyltransferase (menaquinone 8) | 2-Demethylmenaquinol 8 + S-Adenosyl-L-methionine → S-Adenosyl-L-homocysteine + H+ + Menaquinol 8 | cytosol | 2.1.1.163 | ubiE [KPN_04329] | -
HBZOPT: Hydroxybenzoate octaprenyltransferase | 4-Hydroxybenzoate + All-trans-Octaprenyl diphosphate → 3-Octaprenyl-4-hydroxybenzoate + Diphosphate | cytosol | 2.5.1.39 | ubiA [KPN_04428] | -
OPHBDC: Octaprenyl-hydroxybenzoate decarboxylase | 3-Octaprenyl-4-hydroxybenzoate + H+ → 2-Octaprenylphenol + CO2 | cytosol | 4.1.1.98 | ubiX [KPN_02701] or ubiD [KPN_04337] | -
OPHHX: 2-Octaprenylphenol hydroxylase | 2-Octaprenylphenol + 0.5 O2 → 2-Octaprenyl-6-hydroxyphenol | cytosol | - | ubiB [KPN_04331] | -
OHPHM: 2-octaprenyl-6-hydroxyphenol methylase | 2-Octaprenyl-6-hydroxyphenol + S-Adenosyl-L-methionine → 2-Octaprenyl-6-methoxyphenol + S-Adenosyl-L-homocysteine + H+ | cytosol | 2.1.1.222 | ubiG [KPN_02641] | -
OMPHHX: 2-octaprenyl-6-methoxyphenol hydroxylase | 2-Octaprenyl-6-methoxyphenol + 0.5 O2 → 2-Octaprenyl-6-methoxy-1,4-benzoquinol | cytosol | - | ubiH [KPN_03343] | -
OMBZLM: 2-Octaprenyl-6-methoxy-benzoquinol methylase | 2-Octaprenyl-6-methoxy-1,4-benzoquinol + S-Adenosyl-L-methionine → 2-Octaprenyl-3-methyl-6-methoxy- 1,4-benzoquinol + S-Adenosyl-L-homocysteine + H+ | cytosol | 2.1.1.201 | ubiE [KPN_04329] | -
OMMBLHX: 2-Octaprenyl-3-methyl-6-methoxy-1,4-benzoquinol hydroxylase | 2-Octaprenyl-3-methyl-6-methoxy- 1,4-benzoquinol + 0.5 O2 → 2-Octaprenyl-3-methyl-5-hydroxy-6-methoxy-1,4-benzoquinol | cytosol | - | ubiF [KPN_00687] | -
DMQMT: 3-Dimethylubiquinonol 3-methyltransferase | 2-Octaprenyl-3-methyl-5-hydroxy-6-methoxy-1,4-benzoquinol + S-Adenosyl-L-methionine → S-Adenosyl-L-homocysteine + H+ + Ubiquinol-8 | cytosol | 2.1.1.64 | ubiG [KPN_02641] | -
UDCPDPS: Undecaprenyl diphosphate synthase | Farnesyl diphosphate + 8 Isopentenyl diphosphate → 8 Diphosphate + Undecaprenyl diphosphate | cytosol | 2.5.1, 2.5.1.31, 2.5.1. | uppS [KPN_00187] | -
IPDDI: Isopentenyl-diphosphate D-isomerase | Isopentenyl diphosphate ⇌ Dimethylallyl diphosphate | cytosol | 5.3.3.2 | idi [KPN_03317] | -
IPDPS: 1-hydroxy-2-methyl-2-(E)-butenyl 4-diphosphate reductase (ipdp) | 1-hydroxy-2-methyl-2-(E)-butenyl 4-diphosphate + H+ + Nicotinamide adenine dinucleotide - reduced → H2O + Isopentenyl diphosphate + Nicotinamide adenine dinucleotide | cytosol | 1.17.1.2 | ispH [KPN_00024] | -
PDX5PS: Pyridoxine 5'-phosphate synthase | 1-deoxy-D-xylulose 5-phosphate + Nicotinamide adenine dinucleotide + O-Phospho-4-hydroxy-L-threonine → CO2 + 2 H2O + H+ + Nicotinamide adenine dinucleotide - reduced + Pyridoxine 5'-phosphate + Phosphate | cytosol | - | pdxJ [KPN_02889] and pdxA [KPN_00049] | -
PDX5POi: Pyridoxine 5'-phosphate oxidase | O2 + Pyridoxine 5'-phosphate → Hydrogen peroxide + Pyridoxal 5'-phosphate | cytosol | 1.4.3.5 | pdxH [KPN_01976] | -
ALATA_D2: D-alanine transaminase | D-Alanine + Pyridoxal 5'-phosphate → Pyridoxamine 5'-phosphate + Pyruvate | cytosol | - | ltaE [KPN_00903] and glyA [KPN_02876] | -
HYPOE: Hypothetical enyme | H2O + Pyridoxamine 5'-phosphate → Phosphate + Pyridoxamine | cytosol | 3.1.3.74 | - | -
PYDAMK: Pyridoxamine kinase | ATP C10H12N5O13P3 + Pyridoxamine → ADP C10H12N5O10P2 + H+ + Pyridoxamine 5'-phosphate | cytosol | 2.7.1.35 | pdxK [KPN_02766] | -
PYAM5PO: Pyridoxamine 5'-phosphate oxidase | H2O + O2 + Pyridoxamine 5'-phosphate → Hydrogen peroxide + Ammonium + Pyridoxal 5'-phosphate | cytosol | 1.4.3.5 | pdxH [KPN_01976] | -
ALATA_L2: Alanine transaminase | L-Alanine + Pyridoxal 5'-phosphate → Pyridoxamine 5'-phosphate + Pyruvate | cytosol | - | ltaE [KPN_00903] and glyA [KPN_02876] | -
PYDXPP: Pyridoxal 5-phosphate phosphatase | H2O + Pyridoxal 5'-phosphate → Phosphate + Pyridoxal | cytosol | 3.1.3.74 | - | -
PYDXK: Pyridoxal kinase | ATP C10H12N5O13P3 + Pyridoxal → ADP C10H12N5O10P2 + H+ + Pyridoxal 5'-phosphate | cytosol | 2.7.1.35 | pdxK [KPN_02766] or pdxY [KPN_01974] | -
PDXPP: Pyridoxine 5-phosphate phosphatase | H2O + Pyridoxine 5'-phosphate → Phosphate + Pyridoxine | cytosol | 3.1.3.74 | - | -
PYDXNK: Pyridoxine kinase | ATP C10H12N5O13P3 + Pyridoxine → ADP C10H12N5O10P2 + H+ + Pyridoxine 5'-phosphate | cytosol | 2.7.1.35 | pdxK [KPN_02766] | -
THZPSN: Thiazole phosphate synthesis | ATP C10H12N5O13P3 + L-Cysteine + 1-deoxy-D-xylulose 5-phosphate + L-Tyrosine → 4-Hydroxy-benzyl alcohol + 4-Methyl-5-(2-phosphoethyl)-thiazole + L-Alanine + AMP C10H12N5O7P + CO2 + H2O + H+ + Diphosphate | cytosol | - | thiL [KPN_00369] or (thiI [KPN_00375] and iscS [KPN_02862] and thiS [KPN_04373] and thiH [KPN_04371] and thiF [KPN_04374] and thiG [KPN_04372]) | -
TMPPP: Thiamine-phosphate diphosphorylase | 2-Methyl-4-amino-5-hydroxymethylpyrimidine diphosphate + 4-Methyl-5-(2-phosphoethyl)-thiazole + H+ → Diphosphate + Thiamin monophosphate | cytosol | 2.5.1.3 | thiE [KPN_04375] | -
TMPK: Thiamine-phosphate kinase | ATP C10H12N5O13P3 + Thiamin monophosphate → ADP C10H12N5O10P2 + Thiamine diphosphate | cytosol | 2.7.4.16 | thiL [KPN_00369] or thiI [KPN_00375] | -
OXGDC2: 2-oxoglutarate decarboxylase | 2-Oxoglutarate + H+ + Thiamine diphosphate → CO2 + Succinate semialdehyde-thiamin diphosphate anion | cytosol | 4.1.1.71 | menD [KPN_02662] | -
SHCHCS2: 2-succinyl-6-hydroxy-2,4-cyclohexadiene 1-carboxylate synthase | Isochorismate + Succinate semialdehyde-thiamin diphosphate anion → 2-Succinyl-6-hydroxy-2,4-cyclohexadiene-1-carboxylate + Pyruvate + Thiamine diphosphate | cytosol | - | menD [KPN_02662] | -
SUCBZS: O-succinylbenzoate-CoA synthase | 2-Succinyl-6-hydroxy-2,4-cyclohexadiene-1-carboxylate → H2O + O-Succinylbenzoate | cytosol | 4.2.1.113 | menC [KPN_02659] | -
SUCBZL: O-succinylbenzoate-CoA ligase | ATP C10H12N5O13P3 + Coenzyme A + O-Succinylbenzoate → AMP C10H12N5O7P + Diphosphate + O-Succinylbenzoyl-CoA | cytosol | 6.2.1.26 | menE [KPN_02658] | -
NPHS: Naphthoate synthase | O-Succinylbenzoyl-CoA → Coenzyme A + 1,4-Dihydroxy-2-naphthoate | cytosol | 4.1.3.36 | menB [KPN_02660] | -
TDP: Thiamin pyrophosphatase | H2O + Thiamine diphosphate → H+ + Phosphate + Thiamin monophosphate | cytosol | 3.6.1, 3.6.1.-, 3.6.1.15 | ymfB [KPN_01142] | -
AOXSr: 8-amino-7-oxononanoate synthase | L-Alanine + H+ + Pimeloyl-CoA ⇌ 8-Amino-7-oxononanoate + CO2 + Coenzyme A | cytosol | 2.3.1.47 | bioF [KPN_00801] | -
AMAOTr: Adenosylmethionine-8-amino-7-oxononanoate transaminase | 8-Amino-7-oxononanoate + S-Adenosyl-L-methionine ⇌ S-Adenosyl-4-methylthio-2-oxobutanoate + 7,8-Diaminononanoate | cytosol | 2.6.1.62 | bioA [KPN_00799] | -
DBTS: Dethiobiotin synthase | ATP C10H12N5O13P3 + CO2 + 7,8-Diaminononanoate → ADP C10H12N5O10P2 + Dethiobiotin + 3 H+ + Phosphate | cytosol | 6.3.3.3 | bioD [KPN_00803] | -
BTS4: Biotin synthase | S-Adenosyl-L-methionine + Dethiobiotin + Sulfur → Biotin + 5'-Deoxyadenosine + H+ + L-Methionine | cytosol | 2.8.1.6 | bioB [KPN_00800] | -
5DOAN: 5'-deoxyadenosine nuclosidase | 5'-Deoxyadenosine + H2O → 5'-deoxyribose + Adenine | cytosol | - | pfs [KPN_00174] | -
DHFS: Dihydrofolate synthase | ATP C10H12N5O13P3 + Dihydropteroate + L-Glutamate → ADP C10H12N5O10P2 + 7,8-Dihydrofolate + H+ + Phosphate | cytosol | 6.3.2.12, 6.3.2.17 | folC [KPN_02705] | -
DHFR: Dihydrofolate reductase | 7,8-Dihydrofolate + H+ + Nicotinamide adenine dinucleotide phosphate - reduced ⇌ Nicotinamide adenine dinucleotide phosphate + 5,6,7,8-Tetrahydrofolate | cytosol | 1.5.1.3 | ydgB [KPN_01523] | -
GLUCYS: Gamma-glutamylcysteine synthetase | ATP C10H12N5O13P3 + L-Cysteine + L-Glutamate → ADP C10H12N5O10P2 + Gamma-L-Glutamyl-L-cysteine + H+ + Phosphate | cytosol | 6.3.2.2 | gshA [KPN_03019] | -
GTHS: Glutathione synthetase | ATP C10H12N5O13P3 + Gamma-L-Glutamyl-L-cysteine + Glycine → ADP C10H12N5O10P2 + Reduced glutathione + H+ + Phosphate | cytosol | 6.3.2.3 | gshB [KPN_03380] | -
GTHOr: Glutathione oxidoreductase | Oxidized glutathione + H+ + Nicotinamide adenine dinucleotide phosphate - reduced ⇌ 2 Reduced glutathione + Nicotinamide adenine dinucleotide phosphate | cytosol | 1.8.1.7 | gor [KPN_03866] | -
GLUTRS: Glutamyl-tRNA synthetase | ATP C10H12N5O13P3 + L-Glutamate + TRNA (Glu) → AMP C10H12N5O7P + L-Glutamyl-tRNA(Glu) + Diphosphate | cytosol | 6.1.1, 6.1.1.17, 6.1.1.24 | gltX [KPN_02750] | -
GLUTRR: Glutamyl-tRNA reductase | L-Glutamyl-tRNA(Glu) + H+ + Nicotinamide adenine dinucleotide phosphate - reduced → L-Glutamate 1-semialdehyde + Nicotinamide adenine dinucleotide phosphate + TRNA (Glu) | cytosol | 1.2.1.70 | hemA [KPN_02235] | -
G1SAT: Glutamate-1-semialdehyde aminotransferase | L-Glutamate 1-semialdehyde ⇌ 5-Amino-4-oxopentanoate | cytosol | 5.4.3.8 | hemL [KPN_00169] | -
PPBNGS: Porphobilinogen synthase | 2 5-Amino-4-oxopentanoate → 2 H2O + H+ + Porphobilinogen | cytosol | 4.2.1.24 | hemB [KPN_00316] | -
HMBS: Hydroxymethylbilane synthase | H2O + 4 Porphobilinogen → Hydroxymethylbilane + 4 Ammonium | cytosol | 2.5.1.61, 4.3.1.8 | hemC [KPN_04304] | -
UPP3S: Uroporphyrinogen-III synthase | Hydroxymethylbilane → H2O + Uroporphyrinogen III | cytosol | 4.2.1.75 | hemD [KPN_04303] | -
UPP3MT: Uroporphyrinogen methyltransferase | 2 S-Adenosyl-L-methionine + Uroporphyrinogen III → 2 S-Adenosyl-L-homocysteine + Dihydrosirohydrochlorin + H+ | cytosol | 2.1.1.107 | hemX [KPN_04302] or cysG [KPN_03754] | -
SHCHD2: Sirohydrochlorin dehydrogenase (NAD) | Dihydrosirohydrochlorin + Nicotinamide adenine dinucleotide → H+ + Nicotinamide adenine dinucleotide - reduced + Sirohydrochlorin | cytosol | 1.3.1.76 | cysG [KPN_03754] | -
SHCHF: Sirohydrochlorin ferrochelatase | Fe2+ + Sirohydrochlorin → 3 H+ + Siroheme C42H36FeN4O16 | cytosol | 4.99.1.4 | cysG [KPN_03754] | -
UPPDC1: Uroporphyrinogen decarboxylase (uroporphyrinogen III) | 4 H+ + Uroporphyrinogen III → 4 CO2 + Coproporphyrinogen III | cytosol | 4.1.1.37 | hemE [KPN_04379] | -
CPPPGO: Coproporphyrinogen oxidase (O2 required) | Coproporphyrinogen III + 2 H+ + O2 → 2 CO2 + 2 H2O + Protoporphyrinogen IX | cytosol | 1.3.3.3 | hemF [KPN_02779] | -
PPPGO: Protoporphyrinogen oxidase (aerobic) | 1.5 O2 + Protoporphyrinogen IX → 3 H2O + Protoporphyrin | cytosol | 1.3.3.4 | hemG [KPN_04344] | -
PPPGO3: Protoporphyrinogen oxidase (anaerobic) | 3 Fumarate + Protoporphyrinogen IX → Protoporphyrin + 3 Succinate | cytosol | 1.3.3.4 | hemG [KPN_04344] | -
CPPPGO2: Oxygen Independent coproporphyrinogen-III oxidase | 2 S-Adenosyl-L-methionine + Coproporphyrinogen III → 2 CO2 + 2 5'-Deoxyadenosine + 2 L-Methionine + Protoporphyrinogen IX | cytosol | 1.3.98.3, 1.3.99.22 | hemN [KPN_04175] or yggW [KPN_03389] | -
OHPBAT: O-Phospho-4-hydroxy-L-threonine:2-oxoglutarate aminotransferase | L-Glutamate + 2-Oxo-3-hydroxy-4-phosphobutanoate ⇌ 2-Oxoglutarate + O-Phospho-4-hydroxy-L-threonine | cytosol | 2.6.1.52 | serC [KPN_00935] | -
4HTHRS: 4-Hydroxy-L-threonine synthase | H2O + O-Phospho-4-hydroxy-L-threonine → 4-Hydroxy-L-threonine + Phosphate | cytosol | 4.2.3, 4.2.3.1 | thrC [KPN_00004] | -
AMPMS2: 4-amino-2-methyl-5-phosphomethylpyrimidine synthetase | 5-amino-1-(5-phospho-D-ribosyl)imidazole + H2O + Nicotinamide adenine dinucleotide → 4-Amino-2-methyl-5-phosphomethylpyrimidine + 2 Formate + 3 H+ + Nicotinamide adenine dinucleotide - reduced | cytosol | - | thiC [KPN_04376] | -
PMPK: Phosphomethylpyrimidine kinase | 4-Amino-2-methyl-5-phosphomethylpyrimidine + ATP C10H12N5O13P3 → 2-Methyl-4-amino-5-hydroxymethylpyrimidine diphosphate + ADP C10H12N5O10P2 | cytosol | 2.7.4.7 | thiD [KPN_02550] | -
2MAHMP: 2-Methyl-4-amino-5-hydroxymethylpyrimidine diphosphatase | 2-Methyl-4-amino-5-hydroxymethylpyrimidine diphosphate + H2O → 4-Amino-2-methyl-5-phosphomethylpyrimidine + H+ + Phosphate | cytosol | - | cof [KPN_00408] or ymfB [KPN_01142] | -
ASP1DC: Aspartate 1-decarboxylase | L-Aspartate + H+ → Beta-Alanine + CO2 | cytosol | 4.1.1.11, 4.1.1.15 | panD [KPN_00139] | -
PANTS: Pantothenate synthase | Beta-Alanine + ATP C10H12N5O13P3 + (R)-Pantoate → AMP C10H12N5O7P + H+ + (R)-Pantothenate + Diphosphate | cytosol | 6.3.2.1 | panC [KPN_00140] | -
PNTK: Pantothenate kinase | ATP C10H12N5O13P3 + (R)-Pantothenate → D-4'-Phosphopantothenate + ADP C10H12N5O10P2 + H+ | cytosol | 2.7.1.33 | coaA [KPN_04352] | -
PPNCL2: Phosphopantothenate-cysteine ligase | D-4'-Phosphopantothenate + CTP C9H12N3O14P3 + L-Cysteine → N-((R)-4-Phosphopantothenoyl)-L-cysteine + CMP C9H12N3O8P + H+ + Diphosphate | cytosol | 6.3.2.5 | dfp [KPN_03979] | -
PPCDC: Phosphopantothenoylcysteine decarboxylase | N-((R)-4-Phosphopantothenoyl)-L-cysteine + H+ → CO2 + Pantetheine 4'-phosphate | cytosol | 4.1.1.36 | dfp [KPN_03979] | -
PTPATi: Pantetheine-phosphate adenylyltransferase | ATP C10H12N5O13P3 + H+ + Pantetheine 4'-phosphate → Dephospho-CoA + Diphosphate | cytosol | 2.7.7.3 | coaD [KPN_03974] | -
DPCOAK: Dephospho-CoA kinase | ATP C10H12N5O13P3 + Dephospho-CoA → ADP C10H12N5O10P2 + Coenzyme A + H+ | cytosol | 2.7.1.24 | coaE [KPN_00106] | -
TPRDCOAS: Triphosphoribosyl-dephospho-CoA synthase | ATP C10H12N5O13P3 + Dephospho-CoA → 2'-(5''-triphosphoribosyl)-3'-dephospho-CoA + Adenine | cytosol | 2.4.2.52 | citG2 [KPN_00038] | -
ASPO3: L-aspartate oxidase | L-Aspartate + Ubiquinone-8 → H+ + Iminoaspartate + Ubiquinol-8 | cytosol | - | nadB [KPN_02899] | -
QULNS: Quinolinate synthase | Dihydroxyacetone phosphate + Iminoaspartate → 2 H2O + Phosphate + Quinolinate | cytosol | 2.5.1.72 | nadA [KPN_00754] | -
NNDPR: Nicotinate-nucleotide diphosphorylase (carboxylating) | 2 H+ + 5-Phospho-alpha-D-ribose 1-diphosphate + Quinolinate → CO2 + Nicotinate D-ribonucleotide + Diphosphate | cytosol | 2.4.2.19 | nadC [KPN_00111] | -
NNDMBRT: Nicotinate-nucleotide dimethylbenzimidazole phosphoribosyltransferase | 5,6-Dimethylbenzimidazole + Nicotinate D-ribonucleotide → N1-(5-Phospho-alpha-D-ribosyl)-5,6-dimethylbenzimidazole + H+ + Nicotinate | cytosol | 2.4.2.21 | cobT [KPN_02463] or cobT [KPN_03182] | -
RZ5PP: Alpha-ribazole 5-phosphate phosphatase | N1-(5-Phospho-alpha-D-ribosyl)-5,6-dimethylbenzimidazole + H2O → Phosphate + N1-(alpha-D-ribosyl)-5,6-dimethylbenzimidazole | cytosol | 3.1.3.73 | phpB [KPN_00670] | -
ADOCBLS: Adenosylcobalamin 5'-phosphate synthase | Adenosine-GDP-cobinamide + N1-(alpha-D-ribosyl)-5,6-dimethylbenzimidazole → Adenosylcobalamin + GMP C10H12N5O8P + H+ | cytosol | 2.7.8.26 | cobS [KPN_02464] | -
CBLAT: Cob(I)alamin adenosyltransferase | ATP C10H12N5O13P3 + Cob(I)alamin + H+ ⇌ Adenosylcobalamin + Inorganic triphosphate | cytosol | 2.5.1.17 | btuR [KPN_01266] | -
CBIAT: Cobinamide adenyltransferase | ATP C10H12N5O13P3 + Cobinamide + H+ ⇌ Adenosyl cobinamide + Inorganic triphosphate | cytosol | 2.5.1.17 | btuR [KPN_01266] | -
ADOCBIK: Adenosyl cobinamide kinase | Adenosyl cobinamide + ATP C10H12N5O13P3 → Adenosyl cobinamide phosphate + ADP C10H12N5O10P2 + H+ | cytosol | 2.7.1.156 | cobU [KPN_03183] | -
ACBIPGT: Adenosyl cobinamide phosphate guanyltransferase | Adenosyl cobinamide phosphate + GTP C10H12N5O14P3 + H+ → Adenosine-GDP-cobinamide + Diphosphate | cytosol | 2.7.7.62 | cobU [KPN_03183] | -
NAMNPP: Nicotinic acid mononucleotide pyrophosphorylase | ATP C10H12N5O13P3 + H2O + Nicotinate + 5-Phospho-alpha-D-ribose 1-diphosphate → ADP C10H12N5O10P2 + Nicotinate D-ribonucleotide + Phosphate + Diphosphate | cytosol | 6.3.4.21 | pncB [KPN_00967] | -
ASPO4: L-aspartate oxidase | L-Aspartate + Menaquinone 8 → H+ + Iminoaspartate + Menaquinol 8 | cytosol | - | nadB [KPN_02899] | -
ASPO5: L-aspartate oxidase | L-Aspartate + Fumarate → H+ + Iminoaspartate + Succinate | cytosol | 1.5.99 | nadB [KPN_02899] | -
ASPO6: L-aspartate oxidase | L-Aspartate + O2 → Hydrogen peroxide + H+ + Iminoaspartate | cytosol | 1.4.3.16 | nadB [KPN_02899] | -
BSORx: Biotin sulfoxide reductase | D-biotin d-sulfoxide + H+ + Nicotinamide adenine dinucleotide - reduced → Biotin + H2O + Nicotinamide adenine dinucleotide | cytosol | - | bisC [KPN_03909] | -
BSORy: Biotin sulfoxide reductase | D-biotin d-sulfoxide + H+ + Nicotinamide adenine dinucleotide phosphate - reduced → Biotin + H2O + Nicotinamide adenine dinucleotide phosphate | cytosol | 1.-.-.- | bisC [KPN_03909] | -
CHRPL: Chorismate pyruvate lyase | Chorismate → 4-Hydroxybenzoate + Pyruvate | cytosol | 4.1.3.40 | ubiC [KPN_04427] | -
DB4PS: 3,4-Dihydroxy-2-butanone-4-phosphate synthase | D-Ribulose 5-phosphate → 3,4-dihydroxy-2-butanone 4-phosphate + Formate + H+ | cytosol | 4.1.99.12 | ribB [KPN_03454] | -
RBFSa: Riboflavin synthase | 4-(1-D-Ribitylamino)-5-aminouracil + 3,4-dihydroxy-2-butanone 4-phosphate → 6,7-Dimethyl-8-(1-D-ribityl)lumazine + 2 H2O + Phosphate | cytosol | 2.5.1.78, 2.5.1.9 | ribC [KPN_02000] | -
RBFSb: Riboflavin synthase | 2 6,7-Dimethyl-8-(1-D-ribityl)lumazine → 4-(1-D-Ribitylamino)-5-aminouracil + Riboflavin C17H20N4O6 | cytosol | 2.5.1.9 | ribH [KPN_00367] | -
FLVR: Flavin reductase | H+ + Nicotinamide adenine dinucleotide phosphate - reduced + Riboflavin C17H20N4O6 → Nicotinamide adenine dinucleotide phosphate + Reduced riboflavin | cytosol | 1.5.1.30, 1.5.1.41 | fre [KPN_04338] or (cysJ [KPN_03119] and cysI [KPN_03118]) | -
FLVRx: Flavin reductase (NAD) | H+ + Nicotinamide adenine dinucleotide - reduced + Riboflavin C17H20N4O6 → Nicotinamide adenine dinucleotide + Reduced riboflavin | cytosol | 1.5.1.36, 1.5.1.41 | fre [KPN_04338] | -
RBFK: Riboflavin kinase | ATP C10H12N5O13P3 + Riboflavin C17H20N4O6 → ADP C10H12N5O10P2 + FMN C17H19N4O9P + H+ | cytosol | 2.7.1.26 | ribF [KPN_00020] | -
FMNAT: FMN adenylyltransferase | ATP C10H12N5O13P3 + FMN C17H19N4O9P + H+ → Flavin adenine dinucleotide oxidized + Diphosphate | cytosol | 2.7.7.2 | ribF [KPN_00020] | -
FMNRx: FMN reductase | FMN C17H19N4O9P + H+ + Nicotinamide adenine dinucleotide - reduced → Reduced FMN + Nicotinamide adenine dinucleotide | cytosol | 1.5.1.-, 1.5.1.36, 1.5.1.39 | fre [KPN_04338] or ssuE [KPN_00973] | -
FMNRx2: FMN reductase | FMN C17H19N4O9P + H+ + Nicotinamide adenine dinucleotide phosphate - reduced → Reduced FMN + Nicotinamide adenine dinucleotide phosphate | cytosol | 1.5.1.-, 1.5.1.38, 1.5.1.39 | (cysJ [KPN_03119] and cysI [KPN_03118]) or ssuE [KPN_00973] or fre [KPN_04338] | -
DHBSH: 2,3-dihydroxybenzoylserine hydrolase | 2,3-dihydroxybenzoylserine + H2O → 2,3-Dihydroxybenzoate + L-Serine | cytosol | - | - | -
DHBD: 2,3-dihydro-2,3-dihydroxybenzoate dehydrogenase | 2,3-Dihydro-2,3-dihydroxybenzoate + Nicotinamide adenine dinucleotide ⇌ 2,3-Dihydroxybenzoate + H+ + Nicotinamide adenine dinucleotide - reduced | cytosol | 1.3.1.28 | entA [KPN_00614] | -
DHBS: 2,3-dihydroxybenzoate adenylate synthase | 2,3-Dihydroxybenzoate + ATP C10H12N5O13P3 + H+ → (2,3-Dihydroxybenzoyl)adenylate + Diphosphate | cytosol | 2.7.7.58 | entE [KPN_00612] | -
SERASr: (L-seryl)adenylate synthase | ATP C10H12N5O13P3 + H+ + L-Serine ⇌ Diphosphate + L-seryl-AMP | cytosol | - | entF [KPN_00605] | -
DHNPA2r: Dihydroneopterin aldolase reversible | Dihydroneopterin → 6-hydroxymethyl dihydropterin + Glycolaldehyde | cytosol | 4.1.2.25 | ygiG [KPN_03462] | -
HPPK2: 6-hydroxymethyl-dihydropterin pyrophosphokinase | 6-hydroxymethyl dihydropterin + ATP C10H12N5O13P3 → 6-hydroxymethyl-dihydropterin pyrophosphate + AMP C10H12N5O7P + H+ | cytosol | 2.7.6.3 | folK [KPN_00142] | -
DXYLK: 1-Deoxy-D-xylulose kinase | ATP C10H12N5O13P3 + 1-deoxy-D-xylulose → ADP C10H12N5O10P2 + 1-deoxy-D-xylulose 5-phosphate + H+ | cytosol | 2.7.1 | xylB [KPN_03928] | -
E4PD: Erythrose 4-phosphate dehydrogenase | D-Erythrose 4-phosphate + H2O + Nicotinamide adenine dinucleotide ⇌ 4-Phospho-D-erythronate + 2 H+ + Nicotinamide adenine dinucleotide - reduced | cytosol | 1.2.1.72 | epd [KPN_03356] | -
PERD: Erythronate 4-phosphate (4per) dehydrogenase | 4-Phospho-D-erythronate + Nicotinamide adenine dinucleotide ⇌ H+ + Nicotinamide adenine dinucleotide - reduced + 2-Oxo-3-hydroxy-4-phosphobutanoate | cytosol | 1.1.1.290 | pdxB [KPN_02710] | -
FADRx: FAD reductase | Flavin adenine dinucleotide oxidized + H+ + Nicotinamide adenine dinucleotide - reduced → Flavin adenine dinucleotide reduced + Nicotinamide adenine dinucleotide | cytosol | 1.5.1.36, 1.5.1.37, 1.5.1.45 | fre [KPN_04338] | -
FADRx2: FAD reductase | Flavin adenine dinucleotide oxidized + H+ + Nicotinamide adenine dinucleotide phosphate - reduced → Flavin adenine dinucleotide reduced + Nicotinamide adenine dinucleotide phosphate | cytosol | 1.5.1.30, 1.5.1.45 | cysJ [KPN_03119] and cysI [KPN_03118] | -
FALDH2: Formaldehyde dehydrogenase | Hydroxymethylglutathione + Nicotinamide adenine dinucleotide ⇌ S-Formylglutathione + H+ + Nicotinamide adenine dinucleotide - reduced | cytosol | 1.1.1, 1.1.1.284 | KPN_01952 | -
SFGTHi: S-Formylglutathione hydralase | S-Formylglutathione + H2O → Formate + Reduced glutathione + H+ | cytosol | 3.1.2.12 | yeiG [KPN_02592] | -
FE3Ri: Fe(III) reduction | Flavin adenine dinucleotide reduced + 2 Iron (Fe3+) → Flavin adenine dinucleotide oxidized + 2 Fe2+ + 2 H+ | cytosol | - | fre [KPN_04338] | -
GDPDPK: GDP diphosphokinase | ATP C10H12N5O13P3 + GDP C10H12N5O11P2 → AMP C10H12N5O7P + H+ + Guanosine 3',5'-bis(diphosphate) | cytosol | 2.7.6.5 | spoT [KPN_03998] or relA [KPN_03126] | -
PPGPPDP: Guanosine-3',5'-bis(diphosphate) 3'-diphosphatase | H2O + Guanosine 3',5'-bis(diphosphate) → GDP C10H12N5O11P2 + Diphosphate | cytosol | 3.1.7.2 | spoT [KPN_03998] | -
GTHRDHpp: Glutathione hydralase (periplasmic) | Reduced glutathione + H2O → Cys Gly C5H10N2O3S + L-Glutamate | periplasm | 3.4.19, 3.4.19.13 | ggt [KPN_03807] | -
GTPCI: GTP cyclohydrolase I | GTP C10H12N5O14P3 + H2O → 2-Amino-4-hydroxy-6-(erythro-1,2,3-trihydroxypropyl)dihydropteridine triphosphate + Formate + H+ | cytosol | 3.5.4.16 | folE [KPN_02591] | -
DHPTPE: Dihydroneopterin triphosphate 2'-epimerase | 2-Amino-4-hydroxy-6-(erythro-1,2,3-trihydroxypropyl)dihydropteridine triphosphate ⇌ Dihydromonapterin-triphosphate | cytosol | 5.1.99. | folX [KPN_02693] | -
DNTPPA: Dihydroneopterin triphosphate pyrophosphatase | 2-Amino-4-hydroxy-6-(erythro-1,2,3-trihydroxypropyl)dihydropteridine triphosphate + H2O → Dihydroneopterin monophosphate + H+ + Diphosphate | cytosol | 3.6.1.67 | ntpA [KPN_02379] or mutT [KPN_00103] | -
GTPCII2: GTP cyclohydrolase II (25drapp) | GTP C10H12N5O14P3 + 3 H2O → 2,5-Diamino-6-(ribosylamino)-4-(3H)-pyrimidinone 5'-phosphate + Formate + 2 H+ + Diphosphate | cytosol | 3.5.4.25 | ribA [KPN_01273] | -
DHPPDA2: Diaminohydroxyphosphoribosylaminopryrimidine deaminase (25drapp) | 2,5-Diamino-6-(ribosylamino)-4-(3H)-pyrimidinone 5'-phosphate + H2O + H+ → 5-Amino-6-(5'-phosphoribosylamino)uracil + Ammonium | cytosol | 3.5.4.26 | ribD [KPN_00366] | -
APRAUR: 5-amino-6-(5-phosphoribosylamino)uracil reductase | 5-Amino-6-(5'-phosphoribosylamino)uracil + H+ + Nicotinamide adenine dinucleotide phosphate - reduced → 5-Amino-6-(5'-phosphoribitylamino)uracil + Nicotinamide adenine dinucleotide phosphate | cytosol | 1.1.1.193 | ribD [KPN_00366] | -
GTPDPK: GTP diphosphokinase | ATP C10H12N5O13P3 + GTP C10H12N5O14P3 → AMP C10H12N5O7P + Guanosine 3'-diphosphate 5'-triphosphate + H+ | cytosol | 2.7.6.5 | relA [KPN_03126] | -
GTPDPDP: Guanosine-5'-triphosphate,3'-diphosphate diphosphatase | Guanosine 3'-diphosphate 5'-triphosphate + H2O → H+ + Phosphate + Guanosine 3',5'-bis(diphosphate) | cytosol | 3.6.1.11, 3.6.1.40 | gppA [KPN_04280] | -
HETZK: Hydroxyethylthiazole kinase | 4-Methyl-5-(2-hydroxyethyl)-thiazole + ATP C10H12N5O13P3 → 4-Methyl-5-(2-phosphoethyl)-thiazole + ADP C10H12N5O10P2 + H+ | cytosol | 2.7.1.50 | thiM [KPN_02551] | -
HMPK1: Hydroxymethylpyrimidine kinase (ATP) | 4-Amino-5-hydroxymethyl-2-methylpyrimidine + ATP C10H12N5O13P3 → 4-Amino-2-methyl-5-phosphomethylpyrimidine + ADP C10H12N5O10P2 + H+ | cytosol | 2.7.1.49 | cysZ [KPN_02760] or thiD [KPN_02550] | -
ICHORS_copy1: Isochorismate synthase | Chorismate ⇌ Isochorismate | cytosol | 5.4.4.2 | menF [KPN_02663] | -
ICHORT: Isochorismatase | H2O + Isochorismate → 2,3-Dihydro-2,3-dihydroxybenzoate + Pyruvate | cytosol | 3.3.2.1 | entB [KPN_00613] | -
ICHORS_copy2: Isochorismate synthase | Chorismate → Isochorismate | cytosol | 5.4.4.2 | entC [KPN_00611] | -
MOHMT: 3-methyl-2-oxobutanoate hydroxymethyltransferase | 3-Methyl-2-oxobutanoate + H2O + 5,10-Methylenetetrahydrofolate → 2-Dehydropantoate + 5,6,7,8-Tetrahydrofolate | cytosol | 2.1.2.11 | panB [KPN_00141] | -
DPR: 2-dehydropantoate 2-reductase | 2-Dehydropantoate + H+ + Nicotinamide adenine dinucleotide phosphate - reduced → Nicotinamide adenine dinucleotide phosphate + (R)-Pantoate | cytosol | 1.1.1.169 | apbA [KPN_00378] or ilvC [KPN_04273] | -
NADDP: NAD diphosphatase | H2O + Nicotinamide adenine dinucleotide → AMP C10H12N5O7P + 2 H+ + NMN C11H14N2O8P | cytosol | 3.6.1.22, 3.6.1.9 | nudC [KPN_04378] or ligA [KPN_02758] | -
NMNAT: Nicotinamide-nucleotide adenylyltransferase | ATP C10H12N5O13P3 + H+ + NMN C11H14N2O8P → Nicotinamide adenine dinucleotide + Diphosphate | cytosol | 2.7.7.1, 2.7.7.18 | nadD [KPN_00671] or nadR [KPN_04845] | -
NMNN: NMN nucleosidase | H2O + NMN C11H14N2O8P → H+ + Nicotinamide + Alpha-D-Ribose 5-phosphate | cytosol | 3.2.2.14 | - | -
NNAM: Nicotinamidase | H2O + Nicotinamide → Nicotinate + Ammonium | cytosol | 3.5.1.19 | pncA [KPN_01202] | -
NADK: NAD kinase | ATP C10H12N5O13P3 + Nicotinamide adenine dinucleotide → ADP C10H12N5O10P2 + H+ + Nicotinamide adenine dinucleotide phosphate | cytosol | 2.7.1.23 | ppnK [KPN_02937] | -
NADS1: NAD synthase (nh3) | ATP C10H12N5O13P3 + Deamino-NAD+ + Ammonium → AMP C10H12N5O7P + H+ + Nicotinamide adenine dinucleotide + Diphosphate | cytosol | 6.3.1.5, 6.3.5.1 | nadE [KPN_01228] | -
TMK: Thiamine kinase | ATP C10H12N5O13P3 + Thiamin → ADP C10H12N5O10P2 + H+ + Thiamin monophosphate | cytosol | 2.7.1.89 | ycfN [KPN_01103] | -

Genes: cof, ymfB, thrC, pfs, cobU, acpS, pabC, pabB, pabA, cobS, ltaE, glyA, bioA, ubiE, thiC, bioF, ribD, panD, nadB, bisC, bioB, btuR, ispE, ubiC, hemF, hemN, yggW, ribB, bioD, entA, entE, ydgB, folC, menA, ygiG, folX, ispA, ispH, ubiG, ntpA, mutT, coaE, apbA, ilvC, ispC, dxs, xylB, epd, fre, cysJ, cysI, KPN_01952, ribF, ssuE, hemL, spoT, relA, gshA, hemA, gltX, gor, ggt, gshB, folE, ribA, gppA, ubiA, cyoE, thiM, hemC, cysZ, thiD, folK, menF, entC, entB, idi, ispG, ispF, ispD, panB, nudC, ligA, ppnK, nadE, pncB, nadD, nadR, pncA, cobT, nadC, menB, ispB, serC, ubiF, ubiH, ubiX, ubiD, ubiB, menD, panC, pdxH, pdxJ, pdxA, pdxB, coaA, hemB, dfp, hemG, coaD, pdxK, pdxY, nadA, ribC, ribH, phpB, entF, yeiG, cysG, menE, menC, thiL, thiI, iscS, thiS, thiH, thiF, thiG, ycfN, thiE, citG2, uppS, hemX, hemD, hemE